One subsystem of Veillonella_atypica (ChildrenGutMicrobialGEMs), a genome-scale metabolic model of Veillonella atypica: 4 reactions.

- Formate + NAD -> CO2 + NADH in the cytosol. Formate:NAD+ oxidoreductase (EC 1.2.1.2), no gene assigned. KEGG R00519.
- Tartrate -> H2O + Oxaloacetate in the cytosol. R Tartrate hydro lyase (EC 4.2.1.32), no gene assigned. KEGG R00339.
- H2O + 2-Phosphoglycolate -> H+ + Phosphate + Glycolate in the cytosol. 2-Phosphoglycolate phosphohydrolase (EC 3.1.3.18), no gene assigned. KEGG R01334.
- CO2 + Glycolaldehyde -> H+ + Hydroxypyruvate in the cytosol. Hydroxypyruvate carboxy-lyase (EC 4.1.1.40), encoded by unknown gene. KEGG R01393.

Subsystem: Glyoxylate and dicarboxylate metabolism